NUCLEOTIDES in an organism or community that the file does not name
Subsystem of iCHO2101 (LewisLabUCSD/iCHO3K), a genome-scale metabolic model of an organism or community that the file does not name. It holds 26 reactions and 19 genes.

reaction | equation | compartment | EC | gene rule | PMID
adenosine kinase, nucleus | ATP(4-) + adenosine => H+ + ADP(3-) + AMP(2-) | nucleus | 2.7.1.20, 2.7.1.74 | 100736551 | -
cytidine kinase (GTP) | Cytidine + GTP => H+ + GDP + CMP | cytosol | 2.7.1.213, 2.7.1.48 | (100754740) or (100760992) | -
deoxycytidine kinase, mitochondrial | ATP(4-) + 2-deoxycytidine => H+ + ADP(3-) + dCMP | mitochondrion | - | 100766785 | -
cytidylate kinase (dCMP),mitochondrial | ATP(4-) + dCMP <=> ADP(3-) + dCDP | mitochondrion | 2.7.4.13, 2.7.4.14, 2.7.4.25 | 100754791 | -
dCTP diphosphatase | H2O + dCTP => H+ + Diphosphate(3-) + dCMP | cytosol | - | 100769832 | -
PpGpp phosphohydrolase | GDP + Diphosphate(3-) <=> H2O + Guanosine 3,5-bis(diphosphate) | cytosol | - | 100764720 | -
polyphosphate phosphohydrolase | H+ + phosphate + Guanosine 3,5-bis(diphosphate) <=> H2O + Guanosine 3-diphosphate 5-triphosphate | cytosol | - | - | -
dCTP diphosphatase, nuclear | H2O + dCTP => H+ + Diphosphate(3-) + dCMP | nucleus | 3.6.1.12, 3.6.1.65, 3.6.1.9 | 100769832 | -
dCTP diphosphatase, mitochondrial | H2O + dCTP => H+ + Diphosphate(3-) + dCMP | mitochondrion | 3.6.1.12, 3.6.1.65, 3.6.1.9 | 100769832 | -
dTTP diphosphatase | H2O + dTTP => H+ + Diphosphate(3-) + dTMP | cytosol | - | 100769832 | -
dTTP diphosphatase, nuclear | H2O + dTTP => H+ + Diphosphate(3-) + dTMP | nucleus | 3.6.1.19, 3.6.1.9 | 100769832 | -
dTTP diphosphatase, mitochondrial | H2O + dTTP => H+ + Diphosphate(3-) + dTMP | mitochondrion | 3.6.1.19, 3.6.1.9 | 100769832 | -
dATP diphosphatase | H2O + dATP => H+ + Diphosphate(3-) + dAMP(2-) | cytosol | - | 100769832 | -
deoxyadenylate kinase | ATP(4-) + dAMP(2-) <=> ADP(3-) + dADP | cytosol | - | (100758717) or (100759346) or (100761703) or (100760489) or (100767050) or (100752880) | -
uridylate kinase (dUMP) | ATP(4-) + dUMP <=> ADP(3-) + dUDP | cytosol | - | (100758717) or (100755252) | -
deoxyadenylate kinase (GTP) | GTP + dAMP(2-) <=> GDP + dADP | cytosol | - | 100758717 | -
dATP diphosphatase, nuclear | H2O + dATP => H+ + Diphosphate(3-) + dAMP(2-) | nucleus | 3.6.1.19, 3.6.1.9 | 100769832 | -
dATP diphosphatase, mitochondrial | H2O + dATP => H+ + Diphosphate(3-) + dAMP(2-) | mitochondrion | 3.6.1.19, 3.6.1.9 | 100769832 | -
inosine diphosphate phosphatase | H2O + dIDP; 2-deoxyinosine-5-diphosphate(3-) => H+ + phosphate + dIMP; 2-deoxyinosine 5-phosphate(2-) | cytosol | 3.6.1.64 | 100768978 | -
GapFill-R10235 | H2O + dIDP; 2-deoxyinosine-5-diphosphate(3-) <=> phosphate + dIMP; 2-deoxyinosine 5-phosphate(2-) | cytosol | - | (100768978) or (100769259) | -
Dinucleosidetriphosphatase | H2O + P1,P3-Bis(5-adenosyl) triphosphate => 2 H+ + ADP(3-) + AMP(2-) | cytosol | 3.6.1.29 | (100755382) or (100763274) | -
inosine triphosphate phosphatase | H2O + ITP(3-) => H+ + phosphate + IDP(3-) | cytosol | - | 100768978 | -
inosine diphosphate phosphatase | H2O + IDP(3-) => H+ + phosphate + IMP | cytosol | - | 100768978 | -
nucleoside-diphosphatase (GDP) | H2O + GDP => H+ + phosphate + GMP(3-) | cytosol | 3.6.1.42, 3.6.1.5, 3.6.1.6 | 100768978 | -
nucleoside-diphosphatase (UDP) | H2O + UDP => H+ + phosphate + UMP(2-) | cytosol | 3.1.3.2, 3.6.1.5, 3.6.1.6 | 100768978 | -
nucleoside-diphosphatase (GDP), Golgi apparatus | H2O + GDP => H+ + GMP(3-) + phosphate | Golgi apparatus | 3.6.1.42, 3.6.1.5, 3.6.1.6 | 100771637 | -

Genes: 100736551, 100754740, 100760992, 100754791, 100758717, 100759346, 100761703, 100760489, 100767050, 100752880, 100766785, 100769832, 100768978, 100755382, 100763274, 100771637, 100764720, 100755252, 100769259